The Consensus Genome-Scale Metabolic Model of Yeast (hongzhonglu/digital_cell_course): genome-scale metabolic model of Saccharomyces cerevisiae S288C
File BY4741_Stressed_1784042160_C50_BY51.xml in the GitHub repository hongzhonglu/digital_cell_course.

The model has 2911 reactions, 2426 metabolites and 836 genes. Metabolites by compartment: cytoplasm 781, extracellular 279, mitochondrion 279, endoplasmic reticulum membrane 224, lipid particle 125, mitochondrial membrane 115, endoplasmic reticulum 112, cell envelope 105, peroxisome 83, vacuolar membrane 78, Golgi membrane 71, nucleus 70, Golgi 60, vacuole 44.

Subsystems (reactions, genes):
- Exchange reaction: 273, 0
- Transport [c, e]: 221, 99
- Glycerolipid metabolism: 195, 27
- SLIME reaction: 188, 0
- Glycerophospholipid metabolism: 146, 21
- Inositol phosphate metabolism: 118, 12
- Transport [c, m]: 107, 21
- Sphingoglycolipid metabolism: 90, 4
- Purine metabolism: 81, 46
- Sphingolipid metabolism: 79, 16
- Transport [erm, lp]: 78, 0
- Transport [c, erm]: 72, 3
- Pyrimidine metabolism: 53, 29
- Transport [ce, erm]: 52, 1
- Transport [c, n]: 49, 0
- Transport [er, g]: 40, 0
- Transport [erm, vm]: 40, 0
- Fatty acid ester pathway: 35, 26
- Transport [c, v]: 34, 13
- Transport [c, lp]: 34, 0
- Transport [erm, gm]: 33, 2
- Transport [c, ce]: 32, 4
- Steroid biosynthesis: 30, 15
- Transport [c, p]: 30, 2
- Transport [erm, mm]: 30, 0
- tRNA metabolism: 29, 29
- Glycolysis / gluconeogenesis: 27, 43
- Transport [c, er]: 27, 3
- Fatty acid degradation: 26, 3
- Arginine and proline metabolism: 26, 15
- Glycine, serine and threonine metabolism: 26, 21
- Fatty acid biosynthesis: 25, 12
- Valine, leucine and isoleucine metabolism: 23, 12
- Cysteine and methionine metabolism: 21, 22
- Phenylalanine, tyrosine and tryptophan biosynthesis: 21, 14
- Complex alcohol metabolism: 20, 16
- Pyruvate metabolism: 19, 24
- Biosynthesis of unsaturated fatty acids: 19, 6
- Citrate cycle (TCA cycle): 18, 24
- Nicotinate and nicotinamide metabolism: 15, 13
- Tryptophan metabolism: 14, 12
- Transport [c, g]: 14, 3
- Transport [c, mm]: 14, 0
- Starch and sucrose metabolism: 13, 31
- Histidine metabolism: 13, 10
- Porphyrin and chlorophyll metabolism: 13, 22
- Pentose phosphate pathway: 13, 19
- Thiamine metabolism: 13, 8
- Transport [c, vm]: 13, 0
- Alanine, aspartate and glutamate metabolism: 12, 14
- Sulfur metabolism: 12, 11
- Glutathione metabolism: 12, 20
- Dipeptidases: 12, 3
- N-glycan biosynthesis: 11, 20
- Alternate carbon metabolism: 11, 5
- Pantothenate and coa biosynthesis: 10, 10
- Folate biosynthesis: 10, 8
- Tyrosine metabolism: 10, 7
- Oxidative phosphorylation: 10, 53
- Riboflavin metabolism: 9, 8
- Terpenoid backbone biosynthesis: 9, 9
- Growth: 9, 0
- Lysine metabolism: 8, 13
- Glyoxylate and dicarboxylate metabolism: 8, 4
- Transport [erm, n]: 8, 0
- Transport [vm, gm]: 8, 0
- Transport [vm, ce]: 8, 0
- Arginine biosynthesis: 7, 6
- Fructose and mannose metabolism: 7, 7
- Vitamin b6 metabolism: 7, 4
- Butanoate metabolism: 6, 5
- Phenylalanine metabolism: 6, 10
- Pentose and glucuronate interconversions: 6, 2
- Arachidonic acid metabolism: 6, 1
- Nitrogen metabolism: 6, 2
- Transport [c, gm]: 6, 0
- Transport [m, mm]: 6, 3
- Methylglyoxal metabolism: 6, 6
- Ubiquinone and other terpenoid-quinone biosynthesis: 5, 2
- One carbon pool by folate: 5, 4
- Amino sugar and nucleotide sugar metabolism: 5, 6
- Galactose metabolism: 5, 2
- Transport [erm, er]: 5, 1
- Transport [p, m]: 5, 0
- Beta-alanine metabolism: 4, 3
- C5-branched dibasic acid metabolism: 4, 3
- Cyclic nucleotide metabolism: 3, 1
- Glycosylphosphatidylinositol (gpi)-anchor biosynthesis: 3, 4
- Transport[c, e]: 3, 1
- Biotin metabolism: 2, 1
- Superoxide metabolism: 2, 2
- Lipoic acid metabolism: 2, 1
- Ascorbate and aldarate metabolism: 2, 1
- Taurine and hypotaurine metabolism: 2, 0
- Transport [e, ce]: 1, 2
- Propanoate metabolism: 1, 0
- Transport [m, v]: 1, 2
- Other: 1, 1
- Cellular response to anaerobic conditions: 1, 1
- Insect hormone biosynthesis: 1, 1

Biomass reaction biomass pseudoreaction: 55.3 ATP + 55.3 H2O + lipid + protein + carbohydrate + RNA + DNA + cofactor + ion => 55.3 ADP + biomass + 55.3 H+ + 55.3 phosphate